filtered-Reactions.tbl (DriesClose/Validation-PaRMMoSaHN): lotaustralin degradation
Organism: an organism or community that the file does not name
15 reactions and 10 genes.

reaction | equation | compartment | EC | gene rule | PMID
rxn00020_c0: cellobiose glucohydrolase | H2O + CELB => 2 beta-D-Glucose | cytosol | 3.2.1.21 | KDHFCO_01005 or KDHFCO_02295 or KDHFCO_03965 or KDHFCO_05010 or KDHFCO_05015 or KDHFCO_05270 or KDHFCO_05495 or KDHFCO_07585 or KDHFCO_07590 or KDHFCO_09030 | -
rxn00222_c0: cellobiose glucohydrolase | H2O + CELB => 2 D-Glucose | cytosol | 3.2.1.21 | KDHFCO_01005 or KDHFCO_02295 or KDHFCO_03965 or KDHFCO_05010 or KDHFCO_05015 or KDHFCO_05270 or KDHFCO_05495 or KDHFCO_07585 or KDHFCO_07590 or KDHFCO_09030 | -
rxn09978_c0: beta-glucosidase (methyl-alpha-D-glucoside) | H2O + alpha-Methyl-D-glucoside <=> D-Glucose + Methanol | cytosol | 3.2.1.21 | KDHFCO_01005 or KDHFCO_02295 or KDHFCO_03965 or KDHFCO_05010 or KDHFCO_05015 or KDHFCO_05270 or KDHFCO_05495 or KDHFCO_07585 or KDHFCO_07590 or KDHFCO_09030 | -
rxn09979_c0: beta-glucosidase | H2O + beta-Methylglucoside <=> D-Glucose + Methanol | cytosol | 3.2.1.21 | KDHFCO_01005 or KDHFCO_02295 or KDHFCO_03965 or KDHFCO_05010 or KDHFCO_05015 or KDHFCO_05270 or KDHFCO_05495 or KDHFCO_07585 or KDHFCO_07590 or KDHFCO_09030 | -
rxn03402_c0: beta-D-Glucosyl-2-coumarinate glucohydrolase | H2O + beta-D-Glucosyl-2-coumarinate => D-Glucose + 2-Coumarinate | cytosol | 3.2.1.21 | KDHFCO_01005 or KDHFCO_02295 or KDHFCO_03965 or KDHFCO_05010 or KDHFCO_05015 or KDHFCO_05270 or KDHFCO_05495 or KDHFCO_07585 or KDHFCO_07590 or KDHFCO_09030 | -
rxn06403_c0: D-Glucoside glucohydrolase | H2O + D-Glucoside => D-Glucose + ROH | cytosol | 3.2.1.21 | KDHFCO_01005 or KDHFCO_02295 or KDHFCO_03965 or KDHFCO_05010 or KDHFCO_05015 or KDHFCO_05270 or KDHFCO_05495 or KDHFCO_07585 or KDHFCO_07590 or KDHFCO_09030 | -
rxn06823_c0: Cyanoglycoside glucohydrolase | H2O + Cyanoglycoside => D-Glucose + Cyanohydrin | cytosol | 3.2.1.21 | KDHFCO_01005 or KDHFCO_02295 or KDHFCO_03965 or KDHFCO_05010 or KDHFCO_05015 or KDHFCO_05270 or KDHFCO_05495 or KDHFCO_07585 or KDHFCO_07590 or KDHFCO_09030 | -
rxn15007_c0: cellobiose glucohydrolase | H2O + beta-Cellobiose => 2 beta-D-Glucose | cytosol | 3.2.1.21 | KDHFCO_01005 or KDHFCO_02295 or KDHFCO_03965 or KDHFCO_05010 or KDHFCO_05015 or KDHFCO_05270 or KDHFCO_05495 or KDHFCO_07585 or KDHFCO_07590 or KDHFCO_09030 | -
rxn15033_c0: cellobiose glucohydrolase | H2O + alpha-Cellobiose => 2 ALPHA-D-GLUCOSE | cytosol | 3.2.1.21 | KDHFCO_01005 or KDHFCO_02295 or KDHFCO_03965 or KDHFCO_05010 or KDHFCO_05015 or KDHFCO_05270 or KDHFCO_05495 or KDHFCO_07585 or KDHFCO_07590 or KDHFCO_09030 | -
rxn15501_c0: Cyanoglycoside glucohydrolase | H2O + Cyanoglycoside => beta-D-Glucose + Cyanohydrin | cytosol | 3.2.1.21 | KDHFCO_01005 or KDHFCO_02295 or KDHFCO_03965 or KDHFCO_05010 or KDHFCO_05015 or KDHFCO_05270 or KDHFCO_05495 or KDHFCO_07585 or KDHFCO_07590 or KDHFCO_09030 | -
rxn15502_c0: Cyanoglycoside glucohydrolase | H2O + Cyanoglycoside => Cyanohydrin + ALPHA-D-GLUCOSE | cytosol | 3.2.1.21 | KDHFCO_01005 or KDHFCO_02295 or KDHFCO_03965 or KDHFCO_05010 or KDHFCO_05015 or KDHFCO_05270 or KDHFCO_05495 or KDHFCO_07585 or KDHFCO_07590 or KDHFCO_09030 | -
rxn15505_c0: beta-D-Glucosyl-2-coumarinate glucohydrolase | H2O + beta-D-Glucosyl-2-coumarinate => beta-D-Glucose + 2-Coumarinate | cytosol | 3.2.1.21 | KDHFCO_01005 or KDHFCO_02295 or KDHFCO_03965 or KDHFCO_05010 or KDHFCO_05015 or KDHFCO_05270 or KDHFCO_05495 or KDHFCO_07585 or KDHFCO_07590 or KDHFCO_09030 | -
rxn15506_c0: beta-D-Glucosyl-2-coumarinate glucohydrolase | H2O + beta-D-Glucosyl-2-coumarinate => 2-Coumarinate + ALPHA-D-GLUCOSE | cytosol | 3.2.1.21 | KDHFCO_01005 or KDHFCO_02295 or KDHFCO_03965 or KDHFCO_05010 or KDHFCO_05015 or KDHFCO_05270 or KDHFCO_05495 or KDHFCO_07585 or KDHFCO_07590 or KDHFCO_09030 | -
rxn15575_c0: 1,4-beta-D-Glucan glucohydrolase | H2O + Cellulose => beta-D-Glucose | cytosol | 3.2.1.21 | KDHFCO_01005 or KDHFCO_02295 or KDHFCO_03965 or KDHFCO_05010 or KDHFCO_05015 or KDHFCO_05270 or KDHFCO_05495 or KDHFCO_07585 or KDHFCO_07590 or KDHFCO_09030 | -
rxn90112_c0: Extracellular cellulose degradation | 499 H2O + Cellulose-e0 => 500 D-Glucose | extracellular space | 3.2.1.21 | KDHFCO_01005 or KDHFCO_02295 or KDHFCO_03965 or KDHFCO_05010 or KDHFCO_05015 or KDHFCO_05270 or KDHFCO_05495 or KDHFCO_07585 or KDHFCO_07590 or KDHFCO_09030 | -

Genes: KDHFCO_01005, KDHFCO_02295, KDHFCO_03965, KDHFCO_05010, KDHFCO_05015, KDHFCO_05270, KDHFCO_05495, KDHFCO_07585, KDHFCO_07590, KDHFCO_09030